Androgen metabolism in Homo sapiens
Subsystem of blankName (saracardoso/Metabolic_Models), a genome-scale metabolic model of Homo sapiens. It holds 29 reactions and 23 genes.

- H+ + NADPH + O2 + pregnenolone → 17alpha-hydroxypregnenolone + H2O + NADP+ in the endoplasmic reticulum. MAR01945 (EC 1.14.99.9), encoded by CYP17A1. Closed in the default model.
- 17alpha-hydroxypregnenolone + NADPH + O2 → acetate + dehydroepiandrosterone + H2O + NADP+ in the endoplasmic reticulum. MAR01960 (EC 1.14.99.-), encoded by CYP17A1 or BCO2. PMID 7578007, 10049998, 7578007, 10049998. Closed in the default model.
- dehydroepiandrosterone + NAD+ → 5-androstene-3,17-dione + H+ + NADH in the endoplasmic reticulum. MAR01968 (EC 1.1.1.145), encoded by HSD3B1 or HSD3B2. Closed in the default model.
- 5-androstene-3,17-dione + H+ + NAD+ → 4-androstene-3,17-dione + NADH in the endoplasmic reticulum. MAR01971 (EC 5.3.3.1), encoded by HSD3B1 or HSD3B2. PMID 2243100, 9536209. Closed in the default model.
- 4-androstene-3,17-dione + H+ + NADPH → NADP+ + testosterone in the endoplasmic reticulum. MAR01974 (EC 1.1.1.62, 1.1.1.64), encoded by HSD17B6 or HSD17B2 or HSD17B1 or HSD17B3 or HSD17B7 or HSD17B12 or AKR1C3 or HSD17B11 or HSD17B8. PMID 10049998. Closed in the default model.
- H+ + NADPH + testosterone → 5-alpha-dihydrotestosterone + NADP+ in the endoplasmic reticulum. MAR01977 (EC 1.3.1.22), encoded by SRD5A3 or SRD5A1 or SRD5A2. PMID 2339109, 1944596, 9208814, 17986282, 9536209. Closed in the default model.
- 4-androstene-3,17-dione + H+ + NADPH → 5alpha-androstane-3,17-dione + NADP+ in the endoplasmic reticulum. MAR02015 (EC 1.3.1.22), encoded by SRD5A3 or SRD5A1 or SRD5A2. Closed in the default model.
- 5alpha-androstane-3,17-dione + H+ + NADH → androsterone + NAD+ in the endoplasmic reticulum. MAR02017 (EC 1.1.1.209, 1.1.1.213, 1.1.1.50), encoded by AKR1C2 or AKR1C1 or AKR1C3 or AKR1C4. Closed in the default model.
- 5alpha-androstane-3,17-dione + H+ + NADPH → androsterone + NADP+ in the endoplasmic reticulum. MAR02019 (EC 1.1.1.209, 1.1.1.213, 1.1.1.50), encoded by AKR1C2 or AKR1C1 or AKR1C3 or AKR1C4. Closed in the default model.
- androsterone sulfate + H2O ⇌ androsterone + H+ + sulfate in the cytosol. MAR02020 (EC 3.1.6.2), encoded by STS. PMID 2969800.
- 5-alpha-dihydrotestosterone + H+ + sulfate ⇌ 5alpha-dihydrotestosterone-sulfate + H2O in the cytosol. MAR02025 (EC 3.1.6.2), encoded by STS. PMID 11886493.
- H+ + NADPH + O2 + pregnenolone → 17alpha-hydroxypregnenolone + H2O + NADP+ in the cytosol. MAR01944 (EC 1.14.99.9), encoded by CYP17A1. PMID 10406467.
- 17alpha-hydroxypregnenolone + 2 H+ + 2 NADPH + O2 → acetaldehyde + dehydroepiandrosterone + 2 H2O + 2 NADP+ in the cytosol. MAR01958 (EC 4.1.2.30), encoded by CYP17A1. PMID 10406467, 9536209.
- dehydroepiandrosterone + NAD+ → 5-androstene-3,17-dione + H+ + NADH in the cytosol. MAR01967 (EC 1.1.1.145), encoded by HSD3B1 or HSD3B2. Closed in the default model.
- 5-androstene-3,17-dione + H+ + NAD+ → 4-androstene-3,17-dione + NADH in the cytosol. MAR01970 (EC 5.3.3.1), encoded by HSD3B1 or HSD3B2. PMID 2243100, 9536209. Closed in the default model.
- 4-androstene-3,17-dione + H+ + NADPH → NADP+ + testosterone in the cytosol. MAR01973 (EC 1.1.1.62, 1.1.1.64), encoded by HSD17B6 or HSD17B2 or HSD17B1 or HSD17B3 or HSD17B7 or HSD17B12 or AKR1C3 or HSD17B11 or HSD17B8. PMID 2197970, 8547185, 8075637, 9536209, 10049998.
- H+ + NADPH + testosterone → 5-alpha-dihydrotestosterone + NADP+ in the cytosol. MAR01976 (EC 1.3.1.22), encoded by SRD5A3 or SRD5A1 or SRD5A2. PMID 2339109, 1944596, 9208814, 17986282, 9536209. Closed in the default model.
- 5-alpha-dihydrotestosterone + H+ + NADPH ⇌ 5alpha-androstane-3alpha,17beta-diol + NADP+ in the cytosol. MAR01978 (EC 1.1.1.50), encoded by AKR1C4. PMID 11134149, 10487690.
- 4-androstene-3,17-dione + H+ + NADPH ⇌ 5alpha-androstane-3,17-dione + NADP+ in the cytosol. MAR02014 (EC 1.3.1.3, 1.3.99.6), encoded by AKR1D1.
- 5alpha-androstane-3,17-dione + H+ + NADH → androsterone + NAD+ in the cytosol. MAR02016 (EC 1.1.1.209, 1.1.1.213, 1.1.1.50), encoded by AKR1C2 or AKR1C1 or AKR1C3 or AKR1C4. Closed in the default model.
- 5alpha-androstane-3,17-dione + H+ + NADPH → androsterone + NADP+ in the cytosol. MAR02018 (EC 1.1.1.209, 1.1.1.213, 1.1.1.50), encoded by AKR1C2 or AKR1C1 or AKR1C3 or AKR1C4.
- dehydroepiandrosterone + PAPS → dehydroepiandrosterone sulfate + H+ + PAP in the cytosol. MAR01969 (EC 2.8.2.4), encoded by SULT1E1. PMID 7589785, 10049998.
- 17alpha-hydroxypregnenolone + NADPH + O2 → acetate + dehydroepiandrosterone + H2O + NADP+ in the cytosol. MAR01959 (EC 1.14.99.-), encoded by CYP17A1 or BCO2. PMID 7578007, 10049998, 7578007, 10049998. Closed in the default model.
- 17alpha-hydroxypregnenolone + PAPS → 17alpha-hydroxypregnenolone sulfate + H+ + PAP in the cytosol. MAR01962 (EC 2.8.2.2), encoded by SULT2B1. PMID 1606923, 10049998.
- 17alpha-hydroxypregnenolone sulfate + H2O → 17alpha-hydroxypregnenolone + H+ + sulfate in the cytosol. MAR01963 (EC 3.1.6.2), encoded by STS. PMID 1606923, 10049998. Closed in the default model.
- 17alpha-hydroxypregnenolone + NAD+ → H+ + NADH + pregn-5-ene-3,20-dione-17-ol in the cytosol. MAR01982 (EC 1.1.1.145), encoded by HSD3B1 or HSD3B2. PMID 2243100, 2770297, 1944309, 12832414. Closed in the default model.
- pregn-5-ene-3,20-dione-17-ol → 17alpha-hydroxyprogesterone in the cytosol. MAR01983 (EC 5.3.3.1), encoded by HSD3B1 or HSD3B2. PMID 2243100. Closed in the default model.
- PAPS + pregnenolone → H+ + PAP + pregnenolone sulfate in the cytosol. MAR01952 (EC 2.8.2.2), encoded by SULT2B1.
- H2O + pregnenolone sulfate → H+ + pregnenolone + sulfate in the cytosol. MAR01953 (EC 3.1.6.2), encoded by STS. PMID 10049998, 1606923. Closed in the default model.